Cardiolipin Biosynthesis CL(i-13:0/a-13:0/i-19:0/a-25:0)[rac] (SMP0357721)

Organism: Homo sapiens
Category: Metabolite Pathway / Metabolic

Summary
Cardiolipin (CL) is an important component of the inner mitochondrial membrane where it constitutes about 20% of the total lipid composition. It is essential for the optimal function of numerous enzymes that are involved in mitochondrial energy metabolism (Wikipedia). Cardiolipin biosynthesis occurs mainly in the mitochondria, but there also exists an alternative synthesis route for CDP-diacylglycerol that takes place in the endoplasmic reticulum. This second route may supplement this pathway. All membrane-localized enzymes are coloured dark green in the image. First, dihydroxyacetone phosphate (or glycerone phosphate) from glycolysis is used by the cytosolic enzyme glycerol-3-phosphate dehydrogenase [NAD(+)] to synthesize sn-glycerol 3-phosphate. Second, the mitochondrial outer membrane enzyme glycerol-3-phosphate acyltransferase esterifies an acyl-group to the sn-1 position of sn-glycerol 3-phosphate to form 1-acyl-sn-glycerol 3-phosphate (lysophosphatidic acid or LPA). Third, the enzyme 1-acyl-sn-glycerol-3-phosphate acyltransferase converts LPA into phosphatidic acid (PA or 1,2-diacyl-sn-glycerol 3-phosphate) by esterifying an acyl-group to the sn-2 position of the glycerol backbone. PA is then transferred to the inner mitochondrial membrane to continue cardiolipin synthesis. Fourth, magnesium-dependent phosphatidate cytidylyltransferase catalyzes the conversion of PA into CDP-diacylglycerol. Fifth, CDP-diacylglycerol--glycerol-3-phosphate 3-phosphatidyltransferase synthesizes phosphatidylglycerophosphate (PGP). Sixth, phosphatidylglycerophosphatase and protein-tyrosine phosphatase dephosphorylates PGP to form phosphatidylglycerol (PG). Last, cardiolipin synthase catalyzes the synthesis of cardiolipin by transferring a phosphatidyl group from a second CDP-diacylglycerol to PG. It requires a divalent metal cation cofactor.

Reactions among these elements
1. Dihydroxyacetone phosphate + NADH => Glycerol 3-phosphate + NAD; catalysed by Glycerol-3-phosphate dehydrogenase [NAD(+)], cytoplasmic (GPD1)
2. Isotridecanoyl-CoA + Glycerol 3-phosphate => Coenzyme A + LysoPA(i-13:0/0:0); catalysed by Glycerol-3-phosphate acyltransferase (GPAM)
3. LysoPA(i-13:0/0:0) + Anteisotridecanoyl-CoA => PA(i-13:0/a-13:0) + Coenzyme A; catalysed by 1-Acyl-sn-glycerol-3-phosphate acyltransferase epsilon (AGPAT5)
4. Cytidine triphosphate + PA(i-13:0/a-13:0) => Pyrophosphate + CDP-DG(i-13:0/a-13:0); catalysed by Phosphatidate cytidylyltransferase 2 (CDS2)
5. CDP-DG(i-13:0/a-13:0) + Glycerol 3-phosphate => PGP(i-13:0/a-13:0) + Cytidine monophosphate; catalysed by CDP-diacylglycerol--glycerol-3-phosphate 3-phosphatidyltransferase, mitochondrial (PGS1)

Proteins
Glycerol-3-phosphate dehydrogenase [NAD(+)], cytoplasmic (GPD1, P21695); 1-Acyl-sn-glycerol-3-phosphate acyltransferase epsilon (AGPAT5, Q9NUQ2); Phosphatidate cytidylyltransferase 2 (CDS2, O95674); CDP-diacylglycerol--glycerol-3-phosphate 3-phosphatidyltransferase, mitochondrial (PGS1, Q32NB8); Phosphatidylglycerophosphatase and protein-tyrosine phosphatase 1 (PTPMT1, Q8WUK0); Cardiolipin synthase (CRLS1, Q9UJA2); Glycerol-3-phosphate acyltransferase

Genes in the diagram
GPAM

Metabolites
Anteisotridecanoyl-CoA; CDP-DG(i-13:0/a-13:0); CDP-DG(i-19:0/a-25:0); Coenzyme A; Cytidine monophosphate; Cytidine triphosphate; Dihydroxyacetone phosphate; Glycerol 3-phosphate; Hydrogen Ion; Isotridecanoyl-CoA; LysoPA(i-13:0/0:0); NAD; NADH; PA(i-13:0/a-13:0); PG(16:0/16:0); PGP(i-13:0/a-13:0); Phosphate; Pyrophosphate; Water

References
PMID 16678169, PMID 21173190, PMID 22409430, PMID 18238778, PMID 16460752, PMID 24549054, PMID 7772607, PMID 14702039, PMID 17974005